One subsystem of AGORA2 Escherichia coli 2860650, a genome-scale metabolic model of Escherichia coli 2860650, version 2.01: 10 reactions and 6 genes.

reaction | equation | compartment | EC | gene rule | PMID
N-Acetyl-D-galactosaminyl-(N-acetylneuraminyl)-D-galactosyl-D-glucosylceramide Hydrolase | N-Acetyl-D-galactosaminyl-1,4-beta-N-acetylneuraminyl-2,3-alpha-D- galactosyl-1,4-beta-D-glucosylceramide + H2O ⇌ N-acetylneuraminate + GA2 | cytosol | - | WP_001399121.1 | -
(N-Acetylneuraminyl)-D-galactosyl-D-glucosylceramide hydrolase | beta-D-Galactosyl-1,4-beta-D-glucosylceramide + N-acetylneuraminate ⇌ alpha-N-acetylneuraminosyl-(2->3)-beta-D-galactosyl-(1->4)-beta-D-glucosylceramide(1-) + H2O | cytosol | - | WP_001399121.1 | -
beta-D-Galactosyl-1,4-beta-D-glucosylceramide galactohydrolase | beta-D-Galactosyl-1,4-beta-D-glucosylceramide + H2O ⇌ D-Galactose + D-glucosyl-N-acylsphingosine | cytosol | - | EC2860650_RS03550 | -
beta-D-Galactosyl-1,4-beta-D-glucosylceramide galactohydrolase | beta-D-Galactosyl-1,4-beta-D-glucosylceramide + H2O ⇌ beta D-Galactose + D-glucosyl-N-acylsphingosine | cytosol | - | EC2860650_RS03550 | -
Sialidase, Cytosol (Neu2) | N-acetylneuraminosyl-D-galactosyl-N-acetyl-D-galactosaminyl-(N-acetylneuraminosyl)-D-galactosyl-D-glucosylceramide dianion + H2O → N-acetylneuraminate + ganglioside GM1 | cytosol | - | WP_001399121.1 | -
Serine C-Palmitoyltransferase | H+ + Palmitoyl-CoA (n-C16:0CoA) + L-serine → (2S)-1-hydroxy-3-oxooctadecan-2-aminium + CO2 + CoA | cytosol | 2.3.1.50 | WP_001399554.1 | -
S-Adenosyl-L-Methionine:Methylethanolamine Phosphate N-Methyltransferase | N-methylethanolaminium phosphate(1-) + S-Adenosyl-L-methionine ⇌ Phosphodimethylethanolamine + S-Adenosyl-L-homocysteine + 2 H+ | cytosol | 2.1.1.103 | WP_001399532.1 | -
S-Adenosyl-L-Methionine:Phosphodimethylethanolamine N-Methyltransferase | Phosphodimethylethanolamine + S-Adenosyl-L-methionine ⇌ S-Adenosyl-L-homocysteine + choline phosphate(1-) | cytosol | 2.1.1.103 | WP_001399532.1 | -
Sphingomyelin Phosphodiesterase | H2O + sphingomyelin betaine → choline phosphate(1-) + N-acylsphingosine + H+ | cytosol | 3.1.4.12 | EC2860650_RS25185 | -
Sphingomyelin Synthase (Homo Sapiens) | N-acylsphingosine + Phosphatidylcholine → diglyceride + sphingomyelin betaine | cytosol | - | WP_000461657.1 | -

Subsystem: Sphingolipid metabolism